One subsystem of Path2Models BMID000000141237, a genome-scale metabolic model of Streptococcus gordonii str. Challis substr. CH1: 3 reactions and 4 genes.
The model assigns no subsystems; reactions are grouped by the KEGG pathway of their KEGG reaction, so a group may be only a fragment of its pathway. Arrows are two-way because the pipeline did not curate directions.

1. D-alanine:D-alanine ligase (ADP-forming), EC 6.3.2.4
   H(+) + D-alanyl-D-alanine + ADP + phosphate <-> 2 D-alanine zwitterion + ATP  (intracellular)
   Genes: SGO_1447

2. alanine racemase, EC 5.1.1.1
   D-alanine zwitterion <-> L-alanine zwitterion  (intracellular)
   Genes: SGO_0418

3. D-Alanine:poly(ribitol phosphate) ligase (AMP-forming), EC 6.1.1.13
   H(+) + diphosphate(3-) + AMP + O-D-alanyl-poly(ribitol phosphate) <-> D-alanine zwitterion + poly(ribitol phosphate) + ATP  (intracellular)
   Genes: SGO_0054 or SGO_0056

Genes: SGO_1447, SGO_0418, SGO_0054, SGO_0056

Subsystem: D-Alanine metabolism